One subsystem of Path2Models BMID000000141616, a genome-scale metabolic model of Flavobacterium psychrophilum (strain JIP02/86 / ATCC 49511): 1 reaction and 2 genes.
The model assigns no subsystems; reactions are grouped by the KEGG pathway of their KEGG reaction, so a group may be only a fragment of its pathway. Arrows are two-way because the pipeline did not curate directions.

1. dTDPglucose 4,6-hydro-lyase, EC 4.2.1.46
   H2O + dTDP-4-dehydro-6-deoxy-alpha-D-glucose <-> dTDP-alpha-D-glucose  (intracellular)
   Genes: FP1294 or FP2477

Subsystem: Biosynthesis of vancomycin group antibiotics